# Metabolic pathways - Lysobacter antibioticus 76 (part 8 of 8)
KEGG pathway lab01100
Organism: Lysobacter antibioticus 76 (Prokaryotes > Bacteria > other Gammaproteobacteria > Lysobacter)
Genes are placed on KEGG's reference pathway by orthology. The organism may not use every step.

Further reactions
- GM3 <=> GM2. GM2 + H2O <=> GM3 + N-Acetyl-D-galactosamine (R06004, EC 3.2.1.52). Catalysed by hexosaminidase: LA76x_2802, LA76x_4843.
- 5-Dehydro-4-deoxy-D-glucuronate <=> (4S)-4,6-Dihydroxy-2,5-dioxohexanoate (R04383, EC 5.3.1.17). Catalysed by 4-deoxy-L-threo-5-hexosulose-uronate ketol-isomerase: LA76x_2658.
- CDP-diacylglycerol <=> Phosphatidylglycerophosphate. CDP-diacylglycerol + sn-Glycerol 3-phosphate <=> CMP + Phosphatidylglycerophosphate (R01801, EC 2.7.8.5). Catalysed by CDP-diacylglycerol---glycerol-3-phosphate 3-phosphatidyltransferase: pgsA (LA76x_2213).
- Cardiolipin <=> Phosphatidylglycerol. 2 Phosphatidylglycerol <=> Cardiolipin + Glycerol (R07390, EC 2.7.8.-). Catalysed by cardiolipin synthase A/B: cls (LA76x_0015), LA76x_3356.
- Cardiolipin <=> Phosphatidylglycerol. Phosphatidylglycerol + Phosphatidylethanolamine <=> Cardiolipin + Ethanolamine (R11062, EC 2.7.8.-). Catalysed by cardiolipin synthase C: LA76x_4860.
- D-Glucose 6-phosphate <=> D-Glucose. ATP + D-Glucose <=> ADP + D-Glucose 6-phosphate (R00299, EC 2.7.1.2). Catalysed by glucokinase: glk, LA76x_4841.
- D-Glucose 6-phosphate <=> D-Fructose 6-phosphate (R00771, EC 5.3.1.9). Catalysed by glucose-6-phosphate isomerase: pgi.
- Lactosylceramide sulfate <=> Gangliotriaosylceramide-II3 sulfate. Gangliotriaosylceramide-II3 sulfate + H2O <=> Lactosylceramide sulfate + N-Acetyl-D-galactosamine (R12963, EC 3.2.1.52). Catalysed by hexosaminidase: LA76x_2802, LA76x_4843.
- Glutathione <=> Cys-Gly. Glutathione + H2O <=> Cys-Gly + L-Glutamate (R00494, EC 3.4.19.13). Catalysed by gamma-glutamyltranspeptidase / glutathione hydrolase: ggt (LA76x_1788), ggt (LA76x_4850).
- Cys-Gly <=> Glycine + L-Cysteine. Cys-Gly + H2O <=> L-Cysteine + Glycine (R00899, EC 3.4.11.1). Catalysed by leucyl aminopeptidase: LA76x_0861, LA76x_1114.
- Glutathione <=> (5-L-Glutamyl)-L-amino acid. Glutathione + L-Amino acid <=> Cys-Gly + (5-L-Glutamyl)-L-amino acid (R01262, EC 2.3.2.2). Catalysed by gamma-glutamyltranspeptidase / glutathione hydrolase: ggt.
- Glutathione <=> R-S-Glutathione. RX + Glutathione <=> Halide + R-S-Glutathione (R03522, EC 2.5.1.18). Catalysed by glutathione S-transferase: LA76x_0029, LA76x_0196, LA76x_0901, LA76x_0906, LA76x_1860, LA76x_2105, LA76x_2137, LA76x_2189, LA76x_2845, gst (LA76x_3874), LA76x_4481, bphK (LA76x_4508).
- R-S-Glutathione <=> R-S-Cysteinylglycine. R-S-Glutathione + H2O <=> R-S-Cysteinylglycine + L-Glutamate (R03916, EC 2.3.2.2). Catalysed by gamma-glutamyltranspeptidase / glutathione hydrolase: ggt.
- R-S-Cysteinylglycine <=> S-Substituted L-cysteine. R-S-Cysteinylglycine + H2O <=> S-Substituted L-cysteine + Glycine (R04951, EC 3.4.11.1). Catalysed by leucyl aminopeptidase: LA76x_0861, LA76x_1114.
- Glutathione disulfide <=> Glutathione. 2 Glutathione + NADP+ <=> Glutathione disulfide + NADPH + H+ (R00115, EC 1.8.1.7). Catalysed by glutathione reductase (NADPH): LA76x_3717.
- Glutathione disulfide <=> Glutathione. Hydrogen peroxide + 2 Glutathione <=> Glutathione disulfide + 2 H2O (R00274, EC 1.11.1.9). Catalysed by glutathione peroxidase: LA76x_2160, LA76x_2513.
- Glutathione disulfide <=> Glutathione. 2 Glutathione + ROOH <=> Glutathione disulfide + H2O + ROH (R12578, EC 1.11.1.27). Catalysed by glutaredoxin/glutathione-dependent peroxiredoxin: prxIIE-2 (LA76x_2482).
- L-Fuculose 1-phosphate <=> Glycerone phosphate. L-Fuculose 1-phosphate <=> Glycerone phosphate + (S)-Lactaldehyde (R02262, EC 4.1.2.17). Catalysed by L-fuculose-phosphate aldolase: LA76x_0611.
- Nitroalkane <=> Nitrite. Ethylnitronate + Oxygen + Reduced FMN <=> Acetaldehyde + Nitrite + FMN + H2O (R00025, EC 1.13.12.16). Catalysed by nitronate monooxygenase: LA76x_4661.
- Peptide <=> L-Proline. Peptide + H2O <=> L-Proline + Peptide (R00135, EC 3.4.11.5). Catalysed by proline iminopeptidase: pip (LA76x_3414), pip (LA76x_4008).
- 4-Hydroxy-2-oxoglutarate <=> Glyoxylate. 4-Hydroxy-2-oxoglutarate <=> Pyruvate + Glyoxylate (R00470, EC 4.1.3.42). Catalysed by 2-dehydro-3-deoxyphosphogluconate aldolase / (4S)-4-hydroxy-2-oxoglutarate aldolase: eda.
- L-Asparagine <=> L-Aspartate. L-Asparagine + H2O <=> L-Aspartate + Ammonia (R00485, EC 3.5.1.1). Catalysed by L-asparaginase: LA76x_3974; L-asparaginase / beta-aspartyl-peptidase: LA76x_4755.
- L-Asparagine <=> L-Aspartate. ATP + L-Aspartate + L-Glutamine + H2O <=> AMP + Diphosphate + L-Asparagine + L-Glutamate (R00578, EC 6.3.5.4). Catalysed by asparagine synthase (glutamine-hydrolysing): asnB (LA76x_1936), asnB (LA76x_2191).
- ITP <=> IMP. ITP + H2O <=> IMP + Diphosphate (R00720, EC 3.6.1.66). Catalysed by XTP/dITP diphosphohydrolase: rdgB; nucleoside triphosphate diphosphatase: mazG.
- ITP <=> IDP. ATP + IDP <=> ADP + ITP (R00722, EC 2.7.4.6). Catalysed by nucleoside-diphosphate kinase: LA76x_2332.
- Ethanol <=> Acetaldehyde. Ethanol + NADP+ <=> Acetaldehyde + NADPH + H+ (R00746, EC 1.1.1.2). Catalysed by alcohol dehydrogenase (NADP+): adhC2 (LA76x_4403).
- Ethanol <=> Acetaldehyde. Ethanol + NAD+ <=> Acetaldehyde + NADH + H+ (R00754, EC 1.1.1.1). Catalysed by S-(hydroxymethyl)glutathione dehydrogenase / alcohol dehydrogenase: LA76x_4540; alcohol dehydrogenase, propanol-preferring: adhA.
- Dolichyl phosphate D-mannose <=> GDP-mannose + Dolichyl phosphate. GDP-mannose + Dolichyl phosphate <=> GDP + Dolichyl phosphate D-mannose (R01009, EC 2.4.1.83). Catalysed by dolichol-phosphate mannosyltransferase: LA76x_1079.
- D-Ribose <=> D-Ribose 5-phosphate. ATP + D-Ribose <=> ADP + D-Ribose 5-phosphate (R01051, EC 2.7.1.15). Catalysed by ribokinase: LA76x_1435, LA76x_2617, LA76x_4691.
- ADP-ribose <=> D-Ribose 5-phosphate. ADP-ribose + H2O <=> AMP + D-Ribose 5-phosphate (R01054, EC 3.6.1.13, 3.6.1.-). Catalysed by ADP-ribose diphosphatase: LA76x_4006; ADP compounds hydrolase: LA76x_4065.
- 2-Oxosuccinamate <=> Oxaloacetate. 2-Oxosuccinamate + H2O <=> Oxaloacetate + Ammonia (R00348, EC 3.5.1.3). Catalysed by omega-amidase: LA76x_2423.
- 5-Methylcytosine <=> Thymine. 5-Methylcytosine + H2O <=> Thymine + Ammonia (R01411, EC 3.5.4.1). Catalysed by cytosine/creatinine deaminase: LA76x_0819.
- Cob(I)alamin <=> Cobamide coenzyme. ATP + Cob(I)alamin <=> Triphosphate + Cobamide coenzyme (R01492, EC 2.5.1.17). Catalysed by cob(I)alamin adenosyltransferase: LA76x_4034; cob(I)alamin adenosyltransferase: cobO.
- Deoxycytidine <=> dCMP. dCMP + H2O <=> Deoxycytidine + Orthophosphate (R01664, EC 3.1.3.5). Catalysed by 5'-nucleotidase: LA76x_2534; 5'/3'-nucleotidase: surE.
- Pyridoxal <=> Pyridoxamine. Pyridoxamine + H2O + Oxygen <=> Pyridoxal + Ammonia + Hydrogen peroxide (R01710, EC 1.4.3.5). Catalysed by pyridoxamine 5'-phosphate oxidase: pdxH.
- Pyridoxal <=> Pyridoxine. Pyridoxine + Oxygen <=> Pyridoxal + Hydrogen peroxide (R01711, EC 1.4.3.5). Catalysed by pyridoxamine 5'-phosphate oxidase: pdxH.
- (R)-S-Lactoylglutathione <=> (R)-Lactate. (R)-S-Lactoylglutathione + H2O <=> Glutathione + (R)-Lactate (R01736, EC 3.1.2.6). Catalysed by hydroxyacylglutathione hydrolase: gloB (LA76x_3545).
- 2-Keto-D-gluconic acid <=> D-Gluconic acid. D-Gluconic acid + NADP+ <=> 2-Keto-D-gluconic acid + NADPH + H+ (R01739, EC 1.1.1.215). Catalysed by glyoxylate/hydroxypyruvate/2-ketogluconate reductase: LA76x_3004.
- O-Acetyl-L-homoserine <=> L-Homoserine. Acetyl-CoA + L-Homoserine <=> CoA + O-Acetyl-L-homoserine (R01776, EC 2.3.1.31). Catalysed by homoserine O-acetyltransferase/O-succinyltransferase: LA76x_1504, metX.
- O-Acetyl-L-homoserine <=> L-Homocysteine. O-Acetyl-L-homoserine + Thiosulfate + Thioredoxin + H+ <=> L-Homocysteine + Sulfite + Thioredoxin disulfide + Acetate (R02026). Catalysed by cystathionine gamma-synthase: metB.
- Arachidonate <=> Phosphatidylcholine. Phosphatidylcholine + H2O <=> 1-Acyl-sn-glycero-3-phosphocholine + Arachidonate (R01317, EC 3.1.1.4). Catalysed by phospholipase A1/A2: LA76x_2176.
- Nicotinamide-beta-riboside <=> Nicotinamide D-ribonucleotide. Nicotinamide D-ribonucleotide + H2O <=> Nicotinamide-beta-riboside + Orthophosphate (R02323, EC 3.1.3.5). Catalysed by 5'-nucleotidase: LA76x_2534; 5'/3'-nucleotidase: surE.
- Nicotinamide D-ribonucleotide <=> NAD+. NAD+ + H2O <=> AMP + Nicotinamide D-ribonucleotide (R00103, EC 3.6.1.22, 3.6.1.9). Catalysed by NAD+ diphosphatase: nudC; nucleoside triphosphate diphosphatase: mazG.
- Nicotinamide D-ribonucleotide <=> NAD+. ATP + Nicotinamide D-ribonucleotide <=> Diphosphate + NAD+ (R00137, EC 2.7.7.1, 2.7.7.18). Catalysed by nicotinate-nucleotide adenylyltransferase: nadD; bifunctional NMN adenylyltransferase/nudix hydrolase: LA76x_3794.
- Nicotinamide D-ribonucleotide <=> Nicotinamide. Nicotinamide D-ribonucleotide + Diphosphate <=> Nicotinamide + 5-Phospho-alpha-D-ribose 1-diphosphate (R01271, EC 2.4.2.12). Catalysed by nicotinamide phosphoribosyltransferase: namPT (LA76x_3795).
- Nicotinamide D-ribonucleotide <=> Nicotinate D-ribonucleotide. Nicotinamide D-ribonucleotide + H2O <=> Nicotinate D-ribonucleotide + Ammonia (R02322, EC 3.5.1.42). Catalysed by nicotinamide-nucleotide amidase: LA76x_2030.
- Deoxyuridine <=> dUMP. ATP + Deoxyuridine <=> ADP + dUMP (R02099, EC 2.7.1.21). Catalysed by thymidine kinase: LA76x_0112.
- Deoxyuridine <=> dUMP. dUMP + H2O <=> Deoxyuridine + Orthophosphate (R02102, EC 3.1.3.5). Catalysed by 5'-nucleotidase: LA76x_2534; 5'/3'-nucleotidase: surE.
- Deoxyuridine <=> Uracil. Deoxyuridine + Orthophosphate <=> Uracil + 2-Deoxy-D-ribose 1-phosphate (R02484, EC 2.4.2.4). Catalysed by thymidine phosphorylase: LA76x_2898.
- (R)-S-Lactoylglutathione <=> Methylglyoxal. (R)-S-Lactoylglutathione <=> Glutathione + Methylglyoxal (R02530, EC 4.4.1.5). Catalysed by lactoylglutathione lyase: gloA (LA76x_1212).
- beta-D-Fructose 6-phosphate <=> alpha-D-Glucose 6-phosphate. alpha-D-Glucose 6-phosphate <=> beta-D-Fructose 6-phosphate (R02740, EC 5.3.1.9). Catalysed by glucose-6-phosphate isomerase: pgi.
- 2-Deoxy-D-ribose 5-phosphate <=> Deoxyribose. 2-Deoxy-D-ribose 5-phosphate + ADP <=> Deoxyribose + ATP (R02750, EC 2.7.1.15). Catalysed by ribokinase: LA76x_1435, LA76x_2617, LA76x_4691.
- 3-Oxoacyl-[acyl-carrier protein] <=> (3R)-3-Hydroxyacyl-[acyl-carrier protein]. (3R)-3-Hydroxyacyl-[acyl-carrier protein] + NADP+ <=> 3-Oxoacyl-[acyl-carrier protein] + NADPH + H+ (R02767, EC 1.1.1.100). Catalysed by 3-oxoacyl-[acyl-carrier protein] reductase: LA76x_0259, LA76x_0822, LA76x_2559, LA76x_2952, fabG.
- (3R)-3-Hydroxyacyl-[acyl-carrier protein] <=> trans-2,3-Dehydroacyl-[acyl-carrier protein]. (3R)-3-Hydroxyacyl-[acyl-carrier protein] <=> trans-2,3-Dehydroacyl-[acyl-carrier protein] + H2O (R10208, EC 4.2.1.59). Catalysed by 3-hydroxyacyl-[acyl-carrier-protein] dehydratase: fabZ.
- UDP-N-acetylmuramoyl-L-alanyl-gamma-D-glutamyl-L-lysine <=> UDPMurNAc(oyl-L-Ala-D-gamma-Glu-L-Lys-D-Ala-D-Ala). ATP + UDP-N-acetylmuramoyl-L-alanyl-gamma-D-glutamyl-L-lysine + D-Alanyl-D-alanine <=> ADP + Orthophosphate + UDPMurNAc(oyl-L-Ala-D-gamma-Glu-L-Lys-D-Ala-D-Ala) (R04573, EC 6.3.2.10). Catalysed by UDP-N-acetylmuramoyl-tripeptide--D-alanyl-D-alanine ligase: LA76x_1170.
- UDPMurNAc(oyl-L-Ala-D-gamma-Glu-L-Lys-D-Ala-D-Ala) <=> MurAc(oyl-L-Ala-D-gamma-Glu-L-Lys-D-Ala-D-Ala)-diphospho-undecaprenol. UDPMurNAc(oyl-L-Ala-D-gamma-Glu-L-Lys-D-Ala-D-Ala) + di-trans,poly-cis-Undecaprenyl phosphate <=> UMP + MurAc(oyl-L-Ala-D-gamma-Glu-L-Lys-D-Ala-D-Ala)-diphospho-undecaprenol (R05629, EC 2.7.8.13). Catalysed by phospho-N-acetylmuramoyl-pentapeptide-transferase: mraY.
- MurAc(oyl-L-Ala-D-gamma-Glu-L-Lys-D-Ala-D-Ala)-diphospho-undecaprenol <=> Undecaprenyl-diphospho-N-acetylmuramoyl-(N-acetylglucosamine)-L-alanyl-gamma-D-glutamyl-L-lysyl-D-alanyl-D-alanine. MurAc(oyl-L-Ala-D-gamma-Glu-L-Lys-D-Ala-D-Ala)-diphospho-undecaprenol + UDP-N-acetyl-alpha-D-glucosamine <=> Undecaprenyl-diphospho-N-acetylmuramoyl-(N-acetylglucosamine)-L-alanyl-gamma-D-glutamyl-L-lysyl-D-alanyl-D-alanine + UDP (R05662, EC 2.4.1.227). Catalysed by UDP-N-acetylglucosamine--N-acetylmuramyl-(pentapeptide) pyrophosphoryl-undecaprenol N-acetylglucosamine transferase: murG.
- XTP <=> Xanthosine 5'-phosphate. XTP + H2O <=> Xanthosine 5'-phosphate + Diphosphate (R02720, EC 3.6.1.66). Catalysed by XTP/dITP diphosphohydrolase: rdgB.
- Pantetheine <=> Pantetheine 4'-phosphate. ATP + Pantetheine <=> ADP + Pantetheine 4'-phosphate (R02971, EC 2.7.1.33). Catalysed by type III pantothenate kinase: coaX.
- Leukotriene B4 <=> Leukotriene A4. Leukotriene A4 + H2O <=> Leukotriene B4 (R03057, EC 3.3.2.6). Catalysed by leukotriene-A4 hydrolase: LA76x_0824.
- UDP-N-acetylmuramoyl-L-alanine <=> UDP-N-acetylmuramate. ATP + UDP-N-acetylmuramate + L-Alanine <=> ADP + Orthophosphate + UDP-N-acetylmuramoyl-L-alanine (R03193, EC 6.3.2.8). Catalysed by UDP-N-acetylmuramate--alanine ligase: murC (LA76x_1175).
- O-Acetyl-L-homoserine <=> L-Cystathionine. O-Acetyl-L-homoserine + L-Cysteine <=> L-Cystathionine + Acetate (R03217, EC 2.5.1.48). Catalysed by cystathionine gamma-synthase: metB.
- 3-Carboxy-cis,cis-muconate <=> 3,4-Dihydroxybenzoate. 3,4-Dihydroxybenzoate + Oxygen <=> 3-Carboxy-cis,cis-muconate (R01631, EC 1.13.11.3). Catalysed by protocatechuate 3,4-dioxygenase, beta subunit: LA76x_0546.
- 3'-AMP <=> Adenosine. 3'-AMP + H2O <=> Adenosine + Orthophosphate (R01562, EC 3.1.3.6). Catalysed by 5'/3'-nucleotidase: surE.
- 3'-UMP <=> Uridine. 3'-UMP + H2O <=> Uridine + Orthophosphate (R01877, EC 3.1.3.6). Catalysed by 5'/3'-nucleotidase: surE.
- Carbamate <=> Carbamoyl phosphate. ATP + Carbamate <=> ADP + Carbamoyl phosphate (R01395, EC 6.3.5.5). Catalysed by carbamoyl-phosphate synthase large subunit: carB; carbamoyl-phosphate synthase small subunit: carA.
- L-Selenocysteine <=> L-Alanine + Hydrogen selenide. L-Selenocysteine + Reduced acceptor <=> Hydrogen selenide + L-Alanine + Acceptor (R03599, EC 4.4.1.16). Catalysed by cysteine desulfurase / selenocysteine lyase: sufS (LA76x_1618).
- Linoleate <=> Phosphatidylcholine. Phosphatidylcholine + H2O <=> 1-Acyl-sn-glycero-3-phosphocholine + Linoleate (R07064, EC 3.1.1.4). Catalysed by phospholipase A1/A2: LA76x_2176.
- Glutaminyl-tRNA <=> L-Glutamine. ATP + L-Glutamine + tRNA(Gln) <=> AMP + Diphosphate + Glutaminyl-tRNA (R03652, EC 6.1.1.18). Catalysed by glutaminyl-tRNA synthetase: glnS (LA76x_4022).
- 5,6-Dihydroxyindole <=> Indole-5,6-quinone. 2 5,6-Dihydroxyindole + Oxygen <=> 2 Indole-5,6-quinone + 2 H2O (R04884, EC 1.14.18.1). Catalysed by tyrosinase: LA76x_3129.
- Phylloquinone <=> Phylloquinol. Phylloquinone + NADH + H+ <=> Phylloquinol + NAD+ (R03816, EC 1.6.5.2). Catalysed by NAD(P)H dehydrogenase (quinone): LA76x_2480, nqo2; NAD(P)H dehydrogenase (quinone): wrbA.
- 3'-CMP <=> Cytidine. 3'-CMP + H2O <=> Cytidine + Orthophosphate (R02370, EC 3.1.3.6). Catalysed by 5'/3'-nucleotidase: surE.
- 3-Hydroxyisovaleryl-CoA <=> 3-Methylcrotonyl-CoA. 3-Hydroxyisovaleryl-CoA <=> 3-Methylcrotonyl-CoA + H2O (R04137, EC 4.2.1.17). Catalysed by 3-hydroxyacyl-CoA dehydrogenase / enoyl-CoA hydratase / 3-hydroxybutyryl-CoA epimerase: LA76x_3491.
- Globoside <=> alpha-D-Galactosyl-(1->4)-beta-D-galactosyl-(1->4)-beta-D-glucosyl-(1<->1)-ceramide. alpha-D-Galactosyl-(1->4)-beta-D-galactosyl-(1->4)-beta-D-glucosyl-(1<->1)-ceramide + N-Acetyl-D-galactosamine <=> Globoside + H2O (R04184, EC 3.2.1.52). Catalysed by hexosaminidase: LA76x_2802, LA76x_4843.
- (2S,3S)-3-Hydroxy-2-methylbutanoyl-CoA <=> 2-Methylacetoacetyl-CoA. (2S,3S)-3-Hydroxy-2-methylbutanoyl-CoA + NAD+ <=> 2-Methylacetoacetyl-CoA + NADH + H+ (R04203, EC 1.1.1.35). Catalysed by 3-hydroxyacyl-CoA dehydrogenase / enoyl-CoA hydratase / 3-hydroxybutyryl-CoA epimerase: LA76x_3491.
- (2S,3S)-3-Hydroxy-2-methylbutanoyl-CoA <=> 2-Methylbut-2-enoyl-CoA. (2S,3S)-3-Hydroxy-2-methylbutanoyl-CoA <=> 2-Methylbut-2-enoyl-CoA + H2O (R04204, EC 4.2.1.17). Catalysed by 3-hydroxyacyl-CoA dehydrogenase / enoyl-CoA hydratase / 3-hydroxybutyryl-CoA epimerase: LA76x_3491.
- 2-Methylbut-2-enoyl-CoA <=> (S)-2-Methylbutanoyl-CoA. (S)-2-Methylbutanoyl-CoA + Acceptor <=> 2-Methylbut-2-enoyl-CoA + Reduced acceptor (R03172, EC 1.3.8.7). Catalysed by acyl-CoA dehydrogenase: LA76x_2756.
- O-1-Alk-1-enyl-2-acyl-sn-glycero-3-phosphoethanolamine <=> 1-Alkenyl-2-acylglycerol. O-1-Alk-1-enyl-2-acyl-sn-glycero-3-phosphoethanolamine + H2O <=> 1-Alkenyl-2-acylglycerol + Ethanolamine phosphate (R07381, EC 3.1.4.3). Catalysed by phospholipase C: LA76x_3208, LA76x_3641.
- N-Acetyl-D-galactosaminyl-(N-acetylneuraminyl)-D-galactosyl-D-glucosylceramide <=> GM3. N-Acetyl-D-galactosaminyl-(N-acetylneuraminyl)-D-galactosyl-D-glucosylceramide + H2O <=> GM3 + N-Acetyl-D-galactosamine (R04586, EC 3.2.1.52). Catalysed by hexosaminidase: LA76x_2802, LA76x_4843.
- Phenylpropanoate <=> cis-3-(Carboxy-ethyl)-3,5-cyclo-hexadiene-1,2-diol. Phenylpropanoate + Oxygen + NADH + H+ <=> cis-3-(Carboxy-ethyl)-3,5-cyclo-hexadiene-1,2-diol + NAD+ (R06782, EC 1.14.12.19). Catalysed by 3-phenylpropionate/trans-cinnamate dioxygenase ferredoxin component: bnzC.
- Se-Methyl-L-selenocysteine <=> Methaneselenol. Se-Methyl-L-selenocysteine + H2O <=> Pyruvate + Ammonia + Methaneselenol (R09366, EC 4.4.1.1). Catalysed by cystathionine gamma-lyase: LA76x_1070.
- L-Selenocysteine <=> L-Selenocystathionine. O-Phosphorylhomoserine + L-Selenocysteine <=> L-Selenocystathionine + Orthophosphate (R04944, EC 2.5.1.48). Catalysed by cystathionine gamma-synthase: metB.
- Selenohomocysteine <=> L-Selenomethionine. Selenohomocysteine + 5-Methyltetrahydropteroyltri-L-glutamate <=> L-Selenomethionine + Tetrahydropteroyltri-L-glutamate (R09365, EC 2.1.1.13, 2.1.1.14). Catalysed by 5-methyltetrahydrofolate--homocysteine methyltransferase: metH, LA76x_2523; 5-methyltetrahydropteroyltriglutamate--homocysteine methyltransferase: metE.
- L-Selenomethionine <=> Methaneselenol. L-Selenomethionine + H2O <=> Methaneselenol + Ammonia + 2-Oxobutanoate (R04770, EC 4.4.1.1). Catalysed by cystathionine gamma-lyase: LA76x_1070.
- L-Selenomethionine <=> Selenomethionyl-tRNA(Met). ATP + L-Selenomethionine + tRNA(Met) <=> AMP + Diphosphate + Selenomethionyl-tRNA(Met) (R04773, EC 6.1.1.10). Catalysed by methionyl-tRNA synthetase: metG (LA76x_2076).
- L-Selenocysteine <=> L-Selenocystathionine. O-Succinyl-L-homoserine + L-Selenocysteine <=> L-Selenocystathionine + Succinate (R04946, EC 2.5.1.48). Catalysed by cystathionine gamma-synthase: metB.
- GA2 <=> Lactosylceramide. GA2 + H2O <=> Lactosylceramide + N-Acetyl-D-galactosamine (R03492, EC 3.2.1.52). Catalysed by hexosaminidase: LA76x_2802, LA76x_4843.
- Guanosine 3'-phosphate <=> Guanosine. Guanosine 3'-phosphate + H2O <=> Guanosine + Orthophosphate (R02148, EC 3.1.3.6). Catalysed by 5'/3'-nucleotidase: surE.
- trans-3-Chloroallyl aldehyde <=> trans-3-Chloro-2-propene-1-ol. trans-3-Chloro-2-propene-1-ol + NAD+ <=> trans-3-Chloroallyl aldehyde + NADH + H+ (R05233, EC 1.1.1.1). Catalysed by S-(hydroxymethyl)glutathione dehydrogenase / alcohol dehydrogenase: LA76x_4540; alcohol dehydrogenase, propanol-preferring: adhA.
- trans-3-Chloro-2-propene-1-ol <=> trans-1,3-Dichloropropene. trans-1,3-Dichloropropene + H2O <=> trans-3-Chloro-2-propene-1-ol + Hydrochloric acid (R05367, EC 3.8.1.5). Catalysed by haloalkane dehalogenase: dhaA (LA76x_0649).
- cis-3-Chloroallyl aldehyde <=> cis-3-Chloro-2-propene-1-ol. cis-3-Chloro-2-propene-1-ol + NAD+ <=> cis-3-Chloroallyl aldehyde + NADH + H+ (R05234, EC 1.1.1.1). Catalysed by S-(hydroxymethyl)glutathione dehydrogenase / alcohol dehydrogenase: LA76x_4540; alcohol dehydrogenase, propanol-preferring: adhA.
- cis-3-Chloro-2-propene-1-ol <=> cis-1,3-Dichloropropene. cis-1,3-Dichloropropene + H2O <=> cis-3-Chloro-2-propene-1-ol + Hydrochloric acid (R05368, EC 3.8.1.5). Catalysed by haloalkane dehalogenase: dhaA.
- 2-Chloroethanol <=> 1,2-Dichloroethane. 1,2-Dichloroethane + H2O <=> 2-Chloroethanol + Hydrochloric acid (R05284, EC 3.8.1.5). Catalysed by haloalkane dehalogenase: dhaA.
- 1-(1-Alkenyl)-sn-glycero-3-phosphoethanolamine <=> O-1-Alk-1-enyl-2-acyl-sn-glycero-3-phosphoethanolamine. O-1-Alk-1-enyl-2-acyl-sn-glycero-3-phosphoethanolamine + H2O <=> 1-(1-Alkenyl)-sn-glycero-3-phosphoethanolamine + Carboxylate (R07379, EC 3.1.1.4). Catalysed by phospholipase A1/A2: LA76x_2176.
- Linamarin <=> Acetone cyanohydrin. Linamarin + H2O <=> Acetone cyanohydrin + beta-D-Glucose (R10040, EC 3.2.1.21). Catalysed by beta-glucosidase: exoP; beta-glucosidase: LA76x_2450.
- (S)-2-Aminobutanoate <=> 2-Oxobutanoate. (S)-2-Aminobutanoate + 2-Oxoglutarate <=> 2-Oxobutanoate + L-Glutamate (R10991, EC 2.6.1.42). Catalysed by branched-chain amino acid aminotransferase: LA76x_0599, ilvE, LA76x_4252.
- (S)-2-Aminobutanoate <=> gamma-L-Glutamyl-L-2-aminobutyrate. ATP + L-Glutamate + (S)-2-Aminobutanoate <=> ADP + Orthophosphate + gamma-L-Glutamyl-L-2-aminobutyrate (R10993, EC 6.3.2.2). Catalysed by glutamate---cysteine ligase: LA76x_4549.
- gamma-L-Glutamyl-L-2-aminobutyrate <=> Ophthalmate. ATP + gamma-L-Glutamyl-L-2-aminobutyrate + Glycine <=> ADP + Orthophosphate + Ophthalmate (R10994, EC 6.3.2.3). Catalysed by glutathione synthase: gshB.
- H. pylori KDO2-lipid IVA <=> Stearoyl-KDO2-lipid IVA. Octadecanoyl-[acyl-carrier protein] + H. pylori KDO2-lipid IVA <=> Stearoyl-KDO2-lipid IVA + Acyl-carrier protein (R12193, EC 2.3.1.-). Catalysed by Kdo2-lipid IVA lauroyltransferase/acyltransferase: LA76x_0373, lpxL.
- UDP-N-acetylmuramoyl-L-alanine <=> UDP-N-acetyl-alpha-D-muramoyl-L-alanyl-L-glutamate. ATP + UDP-N-acetylmuramoyl-L-alanine + L-Glutamate <=> ADP + Orthophosphate + UDP-N-acetyl-alpha-D-muramoyl-L-alanyl-L-glutamate (R12272, EC 6.3.2.53). Catalysed by UDP-N-acetylmuramoyl-L-alanine---L-glutamate ligase: murD (LA76x_1652).
- UDP-N-acetyl-alpha-D-muramoyl-L-alanyl-L-glutamate <=> UDP-N-acetylmuramoyl-L-alanyl-D-glutamate. ATP + UDP-N-acetyl-alpha-D-muramoyl-L-alanyl-L-glutamate + H2O <=> AMP + Diphosphate + UDP-N-acetylmuramoyl-L-alanyl-D-glutamate (R12271, EC 5.1.1.23). Catalysed by UDP-N-acetyl-alpha-D-muramoyl-L-alanyl-L-glutamate epimerase: LA76x_1651.
- Daidzin <=> Daidzein. Daidzin + H2O <=> Daidzein + beta-D-Glucose (R13051, EC 3.2.1.21). Catalysed by beta-glucosidase: exoP; beta-glucosidase: LA76x_2450.
- Acyl-[acyl-carrier protein] + Malonyl-[acyl-carrier protein] <=> 3-Oxoacyl-[acyl-carrier protein] + CO2 + Acyl-carrier protein (R02768, EC 2.3.1.179, 2.3.1.41). Catalysed by 3-oxoacyl-[acyl-carrier-protein] synthase I: LA76x_0263; 3-oxoacyl-[acyl-carrier-protein] synthase II: fabF.
- 1,3,4,6-Tetrachloro-1,4-cyclohexadiene + H2O <=> 2,4,5-Trichloro-2,5-cyclohexadiene-1-ol + Hydrochloric acid (R05369, EC 3.8.1.5). Catalysed by haloalkane dehalogenase: dhaA.
- 2,4,5-Trichloro-2,5-cyclohexadiene-1-ol + H2O <=> 2,5-Dichloro-2,5-cyclohexadiene-1,4-diol + Hydrochloric acid (R05370, EC 3.8.1.5). Catalysed by haloalkane dehalogenase: dhaA.

Other genes on the map
- petA (LA76x_1717): ubiquinol-cytochrome c reductase, iron-sulfur subunit [K00411; EC 7.1.1.8]
- LA76x_1718: cytochrome b(C-terminal)/b6/petD family protein [K00412]
- LA76x_1719: cytochrome C1 family protein [K00413]
- LA76x_2903: cyd operon protein YbgT [K00424; EC 7.1.1.7]
- LA76x_0158: fatty acid desaturase family protein [K00507; EC 1.14.19.1]
- atpB (LA76x_4390): ATP synthase F0, A subunit [K02108]
- atpF (LA76x_4388): ATP synthase F0, B subunit [K02109]
- atpE (LA76x_4389): ATP synthase F0, C subunit [K02110]
- atpA (LA76x_4386): ATP synthase F1, alpha subunit [K02111; EC 7.1.2.2, 7.2.2.1]
- atpD (LA76x_4384): ATP synthase F1, beta subunit [K02112; EC 7.1.2.2, 7.2.2.1]
- atpH (LA76x_4387): ATP synthase F1, delta subunit [K02113]
- atpC (LA76x_4383): ATP synthase F1, epsilon subunit [K02114]
- atpG (LA76x_4385): ATP synthase F1, gamma subunit [K02115]
- LA76x_4596: cytochrome c oxidase assembly CtaG/Cox11 family protein [K02258]
- ctaD (LA76x_4598): cytochrome c oxidase, subunit I [K02274; EC 7.1.1.9]
- coxB (LA76x_4599): cytochrome c oxidase, subunit II [K02275; EC 7.1.1.9]
- LA76x_4595: cytochrome c oxidase subunit III family protein [K02276; EC 7.1.1.9]
- cyoC (LA76x_2699): cytochrome o ubiquinol oxidase, subunit III [K02299]
- cyoD (LA76x_2700): cytochrome o ubiquinol oxidase subunit IV [K02300]
- LA76x_1168: penicillin binding transpeptidase domain protein [K03587; EC 3.4.16.4]
- mtgA (LA76x_1488): monofunctional biosynthetic peptidoglycan transglycosylase [K03814; EC 2.4.99.28]
- LA76x_0337: FAD binding domain protein [K03885; EC 1.6.5.9]
- mrcB (LA76x_4084): penicillin-binding protein 1B [K05365; EC 2.4.99.28, 3.4.16.4]
- mrcA (LA76x_4157): penicillin-binding protein 1A [K05366; EC 2.4.99.28, 3.4.16.4]
- pbpC (LA76x_2479): penicillin-binding protein 1C [K05367; EC 2.4.99.28]
- pbpC (LA76x_3033): penicillin-binding protein 1C [K05367; EC 2.4.99.28]
- mrdA (LA76x_0832): penicillin-binding protein 2 [K05515; EC 3.4.16.4]
- dacC (LA76x_0843): penicillin-binding protein 6 [K07258; EC 3.4.16.4]
- LA76x_3608: D-alanyl-D-alanine carboxypeptidase family protein [K07260; EC 3.4.17.14]
- LA76x_0905: fatty acid desaturase family protein [K22769; EC 1.14.19.-]
- LA76x_0904: 2Fe-2S iron-sulfur cluster binding domain protein [K22770]
- LA76x_0378: N-acylglucosamine 2-epimerase family protein [K29027; EC 5.3.1.7]

Modules complete in this genome
- Valine/isoleucine biosynthesis, pyruvate => valine / 2-oxobutanoate => isoleucine (M00019)
- Shikimate pathway, phosphoenolpyruvate + erythrose-4P => chorismate (M00022)
- Tryptophan biosynthesis, chorismate => tryptophan (M00023)
- Riboflavin biosynthesis, plants and bacteria, GTP => riboflavin/FMN/FAD (M00125)
- Tetrahydrofolate biosynthesis, GTP => THF (M00126)
- C10-C20 isoprenoid biosynthesis, bacteria (M00364)
- Histidine biosynthesis, PRPP => histidine (M00026)
- Ornithine biosynthesis, glutamate => ornithine (M00028)
- De novo purine biosynthesis, PRPP + glutamine => IMP (M00048)
- Adenine ribonucleotide biosynthesis, IMP => ADP,ATP (M00049)
- Guanine ribonucleotide biosynthesis, IMP => GDP,GTP (M00050)
- Pyrimidine ribonucleotide biosynthesis, UMP => UDP/UTP,CDP/CTP (M00052)
- Deoxyribonucleotide biosynthesis, ADP/GDP/CDP/UDP => dATP/dGTP/dCTP/dUTP (M00053)
- Leucine degradation, leucine => acetoacetate + acetyl-CoA (M00036)
- beta-Oxidation, acyl-CoA synthesis (M00086)
- CMP-KDO biosynthesis, ribulose-5P => CMP-KDO (M00063)
- Cytochrome bd ubiquinol oxidase (M00153)
- Cysteine biosynthesis, homocysteine + serine => cysteine (M00338)
- Histidine degradation, histidine => N-formiminoglutamate => glutamate (M00045)
- NADH:quinone oxidoreductase, prokaryotes (M00144)
- Succinate dehydrogenase, prokaryotes (M00149)
- Citrate cycle, first carbon oxidation, oxaloacetate => 2-oxoglutarate (M00010)
- Citrate cycle, second carbon oxidation, 2-oxoglutarate => oxaloacetate (M00011)
- Glyoxylate cycle (M00012)
- Glycolysis, core module involving three-carbon compounds (M00002)
- Gluconeogenesis, oxaloacetate => fructose-6P (M00003)
- Pentose phosphate pathway (Pentose phosphate cycle) (M00004)
- PRPP biosynthesis, ribose-5P => PRPP (M00005)
- Pentose phosphate pathway, oxidative phase, glucose-6P => ribulose-5P (M00006)
- Glycolysis (Embden-Meyerhof pathway), glucose => pyruvate (M00001)
- Glutathione biosynthesis, glutamate => glutathione (M00118)
- Pentose phosphate pathway, non-oxidative phase, fructose-6P => ribose-5P (M00007)
- Entner-Doudoroff pathway, glucose-6P => glyceraldehyde-3P + pyruvate (M00008)
- Citrate cycle (TCA cycle, Krebs cycle) (M00009)
- Proline biosynthesis, glutamate => proline (M00015)
- Lysine biosynthesis, succinyl-DAP pathway, aspartate => lysine (M00016)
- Threonine biosynthesis, aspartate => homoserine => threonine (M00018)
- Coenzyme A biosynthesis, pantothenate => CoA (M00120)
- Heme biosynthesis, plants and bacteria, glutamate => heme (M00121)
- Cobalamin biosynthesis, cobyrinate a,c-diamide => cobalamin (M00122)
- Biotin biosynthesis, pimeloyl-ACP/CoA => biotin (M00123)
- C5 isoprenoid biosynthesis, non-mevalonate pathway (M00096)
- Assimilatory sulfate reduction, sulfate => H2S (M00176)
- Cytochrome bc1 complex respiratory unit (M00151)
- Cytochrome c oxidase, prokaryotes (M00155)
- UDP-Glc biosynthesis, Glc => UDP-Glc (M00549)
- Glycine cleavage system (M00621)
- Cytochrome o ubiquinol oxidase (M00417)
- Assimilatory nitrate reduction, nitrate => ammonia (M00531)
- Isoleucine biosynthesis, threonine => 2-oxobutanoate => isoleucine (M00570)
- F-type ATPase, prokaryotes and chloroplasts (M00157)
- Leucine biosynthesis, 2-oxoisovalerate => 2-oxoisocaproate (M00432)
- Fatty acid biosynthesis, initiation (M00082)
- Fatty acid biosynthesis, elongation (M00083)
- CAM (Crassulacean acid metabolism), dark (M00168)
- Pyruvate oxidation, pyruvate => acetyl-CoA (M00307)
- beta-Oxidation (M00087)
- Phosphatidylcholine (PC) biosynthesis, PE => PC (M00091)
- Phosphatidylethanolamine (PE) biosynthesis, PA => PS => PE (M00093)
- Siroheme biosynthesis, glutamyl-tRNA => siroheme (M00846)
- dTDP-L-Rha biosynthesis, Glc-1P => dTDP-L-Rha (M00793)
- Arginine biosynthesis, glutamate => acetylcitrulline => arginine (M00845)
- Lipoic acid biosynthesis, plants and bacteria, octanoyl-ACP => dihydrolipoyl-E2/H (M00881)
- Molybdenum cofactor biosynthesis, GTP => molybdenum cofactor (M00880)
- Pyrimidine deoxyribonucleotide biosynthesis, UDP => dTTP (M00938)
- Hydroxyproline degradation, trans-4-hydroxy-L-proline => 2-oxoglutarate (M00948)
- Proline degradation, proline => glutamate (M00970)
- UDP-GlcNAc biosynthesis, prokaryotes, Fru-6P => UDP-GlcNAc (M00909)
- UDP-MurNAc biosynthesis, Fru-6P => UDP-MurNAc (M00995)
- PreQ1 biosynthesis, GTP => 7-Aminomethyl-7-deazaguanine (M00988)
- UDP-GlcA/GalA biosynthesis, UDP-Glc => UDP-GlcA => UDP-GalA (M00999)
- UDP-ManNAcA biosynthesis, UDP-GlcNAc => UDP-ManNAcA (M01014)
- UDP-MurNAc biosynthesis, anhMurNAc => UDP-MurNAc (M00996)
- Methylcitrate cycle (M00982)
- GDP-Man biosynthesis, Fru-6P => GDP-Man (M01000)
- GDP-6-deoxy-Tal biosynthesis, GDP-Man => GDP-6-deoxy-Tal (M01019)

Related pathways
- Glycolysis / Gluconeogenesis; Citrate cycle (TCA cycle); Pentose phosphate pathway; Pentose and glucuronate interconversions; Fructose and mannose metabolism; Galactose metabolism; Ascorbate and aldarate metabolism; Fatty acid biosynthesis; Fatty acid degradation; Steroid biosynthesis; Ubiquinone and other terpenoid-quinone biosynthesis; Oxidative phosphorylation; Arginine biosynthesis; Purine metabolism; Pyrimidine metabolism; Alanine, aspartate and glutamate metabolism; Glycine, serine and threonine metabolism; Monobactam biosynthesis; Cysteine and methionine metabolism; Valine, leucine and isoleucine degradation; Valine, leucine and isoleucine biosynthesis; Lysine biosynthesis; Lysine degradation; Penicillin and cephalosporin biosynthesis; Arginine and proline metabolism; Carbapenem biosynthesis; Histidine metabolism; Tyrosine metabolism; Phenylalanine metabolism; Chlorocyclohexane and chlorobenzene degradation; Benzoate degradation; Fluorobenzoate degradation; Tryptophan metabolism; Phenylalanine, tyrosine and tryptophan biosynthesis; Novobiocin biosynthesis; Phenazine biosynthesis; beta-Alanine metabolism; Taurine and hypotaurine metabolism; Selenocompound metabolism; Cyanoamino acid metabolism; D-Amino acid metabolism; Glutathione metabolism; Starch and sucrose metabolism; Other glycan degradation; Amino sugar and nucleotide sugar metabolism; Streptomycin biosynthesis; Polyketide sugar unit biosynthesis; Acarbose and validamycin biosynthesis; Lipopolysaccharide biosynthesis; O-Antigen nucleotide sugar biosynthesis; Exopolysaccharide biosynthesis; Peptidoglycan biosynthesis; Teichoic acid biosynthesis; Glycerolipid metabolism; Inositol phosphate metabolism; Glycerophospholipid metabolism; Ether lipid metabolism; Arachidonic acid metabolism; alpha-Linolenic acid metabolism; Sphingolipid metabolism; Pyruvate metabolism; Dioxin degradation; Xylene degradation; Toluene degradation; Chloroalkane and chloroalkene degradation; Naphthalene degradation; Aminobenzoate degradation; Glyoxylate and dicarboxylate metabolism; Propanoate metabolism; Styrene degradation; Butanoate metabolism; C5-Branched dibasic acid metabolism; One carbon pool by folate; Methane metabolism; Carbon fixation by Calvin cycle; Other carbon fixation pathways; Thiamine metabolism; Riboflavin metabolism; Vitamin B6 metabolism; Nicotinate and nicotinamide metabolism; Pantothenate and CoA biosynthesis; Biotin metabolism; Lipoic acid metabolism; Folate biosynthesis; Porphyrin metabolism; Terpenoid backbone biosynthesis; Pinene, camphor and geraniol degradation; Nitrogen metabolism; Sulfur metabolism; Caprolactam degradation; Degradation of flavonoids; Biosynthesis of various plant secondary metabolites; Biosynthesis of unsaturated fatty acids; Biosynthesis of siderophore group nonribosomal peptides
